SRR9219898.asm1 (Gibbons-Lab/2021_microbiome_course_data): Transport (part 1 of 2)
Organism: an organism or community that the file does not name
222 reactions and 253 genes.
The model file names no subsystems; reactions are grouped by the subsystem or pathway that their identifiers have in BiGG, VMH, KEGG or MetaCyc, so a group may be only a fragment of its pathway.

1. 2  hydroxymethyl phenol transport inout via proton symport
   2 Hydroxymethyl phenol [extracellular space] + H+ [extracellular space] <=> 2 Hydroxymethyl phenol [cytosol] + H+ [cytosol]

2. MNXR68734
   4-Hydroxy-benzyl alcohol [extracellular space] <=> 4-Hydroxy-benzyl alcohol [cytosol]

3. Trans-4-Hydroxy-L-proline transport (transport mechanism unknown - evidence from biolog data)
   Trans 4 Hydroxy L proline [extracellular space] <=> Trans 4 Hydroxy L proline [cytosol]

4. 4-hydroxy-L-threonine transport
   4-Hydroxy-L-threonine [extracellular space] <=> 4-Hydroxy-L-threonine [periplasm]
   Genes: k141_141_41 or k141_211_22 or k141_23_21 or k141_97_60

5. N-Acetyl-D-glucosamine transport via PEP:Pyr PTS
   N-Acetyl-D-glucosamine [extracellular space] + Phosphoenolpyruvate [cytosol] => N-Acetyl-D-glucosamine 6-phosphate [cytosol] + Pyruvate [cytosol]
   Genes: k141_215_7 or k141_47_2 or (k141_173_25 and k141_47_2) or (k141_173_25 and k141_47_2 and k141_59_107)

6. Galactose transport via PTS
   D-Galactose [extracellular space] + Phosphoenolpyruvate [cytosol] <=> D-Galactose 6-phosphate [cytosol] + Pyruvate [cytosol]
   Genes: k141_108_65 and k141_108_66 and k141_47_2

7. Lactose transport via PEP:Pyr PTS
   Lactose [extracellular space] + Phosphoenolpyruvate [cytosol] <=> Lactose-6-phosphate [cytosol] + Pyruvate [cytosol]
   Genes: k141_108_65 and k141_108_66

8. Adenosine transport in via proton symport
   Adenosine [extracellular space] + H+ [extracellular space] => Adenosine [cytosol] + H+ [cytosol]
   Genes: k141_97_110

9. Dipeptide transport via ABC system ala-gln
   Ala-Gln [extracellular space] + ATP [cytosol] + H2O [cytosol] => ADP [cytosol] + Ala-Gln [cytosol] + H+ [cytosol] + Phosphate [cytosol]
   Genes: k141_225_32

10. Dipeptide transport via ABC system ala-gly
   L-alanylglycine [extracellular space] + ATP [cytosol] + H2O [cytosol] => ADP [cytosol] + L-alanylglycine [cytosol] + H+ [cytosol] + Phosphate [cytosol]
   Genes: k141_225_32

11. Dipeptide transport via ABC system ala-his
   Ala-His [extracellular space] + ATP [cytosol] + H2O [cytosol] => ADP [cytosol] + Ala-His [cytosol] + H+ [cytosol] + Phosphate [cytosol]
   Genes: k141_225_32

12. Dipeptide transport via ABC system ala-leu
   Ala-Leu [extracellular space] + ATP [cytosol] + H2O [cytosol] => ADP [cytosol] + Ala-Leu [cytosol] + H+ [cytosol] + Phosphate [cytosol]
   Genes: k141_225_32

13. Dipeptide transport via ABC system ala-thr
   Ala-L-Thr-L [extracellular space] + ATP [cytosol] + H2O [cytosol] => ADP [cytosol] + Ala-L-Thr-L [cytosol] + H+ [cytosol] + Phosphate [cytosol]
   Genes: k141_225_32

14. L-alanine transport via ABC system
   L-Alanine [extracellular space] + ATP [cytosol] + H2O [cytosol] => ADP [cytosol] + L-Alanine [cytosol] + H+ [cytosol] + Phosphate [cytosol]
   Genes: k141_216_5 or k141_23_41 or k141_63_49 or k141_63_50 or (k141_21_25 and k141_21_26 and k141_21_27 and k141_21_28)

15. Arbutin transport via PEPPyr PTS
   Arbutin [extracellular space] + Phosphoenolpyruvate [cytosol] => Arbutin 6-phosphate [cytosol] + Pyruvate [cytosol]
   Genes: k141_47_2 or (k141_215_7 and k141_47_2)

16. L-arabinose transport via proton symport
   L-Arabinose [extracellular space] + H+ [extracellular space] => L-Arabinose [cytosol] + H+ [cytosol]
   Genes: k141_14_22 or k141_207_63

17. L-ascorbate transport via PEP:Pyr PTS
   L-Ascorbate [extracellular space] + Phosphoenolpyruvate [cytosol] => L-ascorbate-6-phosphate [cytosol] + Pyruvate [cytosol]
   Genes: k141_235_58 and k141_47_2

18. L asparagine reversible transport via proton symport
   L-Asparagine [extracellular space] + H+ [extracellular space] => L-Asparagine [cytosol] + H+ [cytosol]
   Genes: k141_235_4 or k141_70_9 or k141_97_118

19. Arsenite transport via diffusion (extracellular to cytoplasm)
   Arsenite [cytosol] <=> Arsenite [extracellular space]
   Genes: k141_73_16

20. Arsenate transporter
   Arsenate [cytosol] => Arsenate [extracellular space]
   Genes: k141_73_16

21. L-aspartate transport via ABC system, EC 3.6.3.21
   L-Aspartate [extracellular space] + ATP [cytosol] + H2O [cytosol] => ADP [cytosol] + L-Aspartate [cytosol] + H+ [cytosol] + Phosphate [cytosol]
   Genes: k141_216_5 or k141_23_41 or k141_63_49 or k141_63_50 or (k141_63_49 and k141_63_50) or (k141_173_39 and k141_173_40 and k141_173_41)

22. L aspartate reversible transport via proton symport
   L-Aspartate [extracellular space] + H+ [extracellular space] => L-Aspartate [cytosol] + H+ [cytosol]
   Genes: k141_14_72 or k141_207_59 or k141_235_4 or k141_70_9 or k141_97_118

23. Beta Alanine transport in via proton symport
   Beta-Alanine [extracellular space] + H+ [extracellular space] => Beta-Alanine [cytosol] + H+ [cytosol]
   Genes: k141_40_34

24. Butanesulfonate transport via ABC system
   ATP [cytosol] + Butanesulfonate [extracellular space] + H2O [cytosol] => ADP [cytosol] + Butanesulfonate [cytosol] + H+ [cytosol] + Phosphate [cytosol]
   Genes: k141_23_26 and k141_87_6

25. Calcium efflux  via ABC system, EC 3.6.3.8
   ATP [cytosol] + Calcium [cytosol] + H2O [cytosol] => ADP [cytosol] + Calcium [extracellular space] + H+ [cytosol] + Phosphate [cytosol]
   Genes: k141_235_109

26. Calcium transport inout via proton antiporter
   Calcium [cytosol] + H+ [extracellular space] => Calcium [extracellular space] + H+ [cytosol]
   Genes: k141_59_14

27. Cytochrome c peroxidase
   2 Ferrocytochrome c C42H53FeN8O6S2 [cytosol] + Hydrogen peroxide [periplasm] => 2 Ferricytochrome c C42H52FeN8O6S2 [cytosol] + 2 H2O [periplasm]
   Genes: k141_169_79

28. Cadmium transport out via ABC system, EC 3.6.3.3, 3.6.3.46
   ATP [cytosol] + Cadmium [cytosol] + H2O [cytosol] => ADP [cytosol] + Cadmium [extracellular space] + H+ [cytosol] + Phosphate [cytosol]
   Genes: k141_21_40 or k141_44_110

29. Cellobiose transport via ATP transporter
   ATP [cytosol] + Cellobiose [extracellular space] + H2O [cytosol] => ADP [cytosol] + Cellobiose [cytosol] + H+ [cytosol] + Phosphate [cytosol]
   Genes: k141_10_17 and k141_232_58

30. L-carnitine transport via ABC system
   ATP [cytosol] + L-Carnitine [extracellular space] + H2O [cytosol] => ADP [cytosol] + L-Carnitine [cytosol] + H+ [cytosol] + Phosphate [cytosol]
   Genes: k141_97_144 or (k141_97_144 and k141_97_145)

31. Crotonobetaine transport in via ABC system
   ATP [cytosol] + Crotonobetaine [extracellular space] + H2O [cytosol] => ADP [cytosol] + Crotonobetaine [cytosol] + H+ [cytosol] + Phosphate [cytosol]
   Genes: k141_97_144 or (k141_97_144 and k141_97_145)

32. L-cysteine transport via ABC system, EC 3.6.3.21
   ATP [cytosol] + L-Cysteine [extracellular space] + H2O [cytosol] => ADP [cytosol] + L-Cysteine [cytosol] + H+ [cytosol] + Phosphate [cytosol]
   Genes: k141_216_5 or k141_23_41 or k141_63_49 or k141_63_50 or (k141_216_5 and k141_63_49)

33. Cytidine transport in via proton symport
   Cytidine [extracellular space] + H+ [extracellular space] => Cytidine [cytosol] + H+ [cytosol]
   Genes: k141_45_106 or k141_97_110 or k141_97_113

34. Major Facilitator(MFS) TCDB:2.A.1.14.6
   Chloride [extracellular space] <=> Chloride [cytosol]
   Genes: k141_85_48

35. D-alanine transport via proton symport
   D-Alanine [extracellular space] + H+ [extracellular space] => D-Alanine [cytosol] + H+ [cytosol]
   Genes: k141_172_31 or k141_220_16 or k141_235_80

36. Dodecanoate transport via proton symport
   Dodecanoate (n-C12:0) [periplasm] + H+ [periplasm] => Dodecanoate (n-C12:0) [cytosol] + H+ [cytosol]
   Genes: k141_45_77

37. Dihydroxyacetone transport via facilitated diffusion
   Dihydroxyacetone [extracellular space] <=> Dihydroxyacetone [cytosol]
   Genes: k141_151_41

38. Dipeptide transport via ABC system  ala asp
   Ala L asp L [extracellular space] + ATP [cytosol] + H2O [cytosol] => ADP [cytosol] + Ala L asp L [cytosol] + H+ [cytosol] + Phosphate [cytosol]
   Genes: k141_225_32 or (k141_10_14 and k141_10_15 and k141_10_16 and k141_232_21)

39. Dipeptide transport via ABC system  gly glu
   ATP [cytosol] + Gly glu L [extracellular space] + H2O [cytosol] => ADP [cytosol] + Gly glu L [cytosol] + H+ [cytosol] + Phosphate [cytosol]
   Genes: k141_225_32 or (k141_10_14 and k141_10_15 and k141_10_16 and k141_232_21)

40. Dipeptide transport via ABC system  met ala
   ATP [cytosol] + H2O [cytosol] + Met L ala L C8H16N2O3S [extracellular space] => ADP [cytosol] + H+ [cytosol] + Met L ala L C8H16N2O3S [cytosol] + Phosphate [cytosol]
   Genes: k141_225_32 or (k141_10_14 and k141_10_15 and k141_10_16 and k141_232_21)

41. Dipeptide transport via ABC system  gly asp
   ATP [cytosol] + Gly asp L [extracellular space] + H2O [cytosol] => ADP [cytosol] + Gly asp L [cytosol] + H+ [cytosol] + Phosphate [cytosol]
   Genes: k141_225_32 or (k141_10_14 and k141_10_15 and k141_10_16 and k141_232_21)

42. Dipeptide transport via ABC system  gly pro L
   ATP [cytosol] + Gly pro L C7H12N2O3 [extracellular space] + H2O [cytosol] => ADP [cytosol] + Gly pro L C7H12N2O3 [cytosol] + H+ [cytosol] + Phosphate [cytosol]
   Genes: k141_225_32 or (k141_10_14 and k141_10_15 and k141_10_16 and k141_232_21)

43. Dipeptide transport via ABC system  cgly
   ATP [cytosol] + Cys Gly [extracellular space] + H2O [cytosol] => ADP [cytosol] + Cys Gly [cytosol] + H+ [cytosol] + Phosphate [cytosol]
   Genes: k141_225_32 or (k141_10_14 and k141_10_15 and k141_10_16 and k141_232_21)

44. Dipeptide transport via ABC system  ala glu
   Ala L glu L [extracellular space] + ATP [cytosol] + H2O [cytosol] => ADP [cytosol] + Ala L glu L [cytosol] + H+ [cytosol] + Phosphate [cytosol]
   Genes: k141_225_32 or (k141_10_14 and k141_10_15 and k141_10_16 and k141_232_21)

45. Dipeptide transport via ABC system  gly asn
   ATP [cytosol] + Gly asn L [extracellular space] + H2O [cytosol] => ADP [cytosol] + Gly asn L [cytosol] + H+ [cytosol] + Phosphate [cytosol]
   Genes: k141_225_32 or (k141_10_14 and k141_10_15 and k141_10_16 and k141_232_21)

46. 5-Deoxy-D-ribose transport by diffusion
   5'-deoxyribose [cytosol] => 5'-deoxyribose [extracellular space]

47. S-methyl-5-thio-D-ribose 1-phosphate transport via diffusion
   5-Methylthio-5-deoxy-D-ribulose 1-phosphate [cytosol] => 5-Methylthio-5-deoxy-D-ribulose 1-phosphate [extracellular space]

48. D-serine transport via proton symport
   H+ [extracellular space] + D-Serine [extracellular space] => H+ [cytosol] + D-Serine [cytosol]
   Genes: k141_172_31 or k141_220_16 or k141_235_80

49. 1-deoxy-d-xyluose transport
   1-deoxy-D-xylulose [extracellular space] <=> 1-deoxy-D-xylulose [periplasm]
   Genes: k141_141_41 or k141_211_22 or k141_23_21 or k141_97_60

50. Ethanolamine transport inout via proton symport
   Ethanolamine [extracellular space] + H+ [extracellular space] => Ethanolamine [cytosol] + H+ [cytosol]
   Genes: k141_32_26

51. Ethanesulfonate transport via ABC system
   ATP [cytosol] + Ethanesulfonate [extracellular space] + H2O [cytosol] => ADP [cytosol] + Ethanesulfonate [cytosol] + H+ [cytosol] + Phosphate [cytosol]
   Genes: k141_23_26 and k141_87_6

52. Iron (II) transport via ABC system
   ATP [cytosol] + Fe2+ [extracellular space] + H2O [cytosol] => ADP [cytosol] + Fe2+ [cytosol] + H+ [cytosol] + Phosphate [cytosol]
   Genes: k141_143_7 or k141_33_71 or (k141_115_8 and k141_143_9) or (k141_143_7 and k141_143_8 and k141_143_9) or (k141_115_6 and k141_115_7 and k141_115_8 and k141_143_7)

53. Iron transport from ferric-dicitrate via ABC system
   ATP [cytosol] + Fe(III)dicitrate [extracellular space] + H2O [cytosol] => ADP [cytosol] + 2 Citrate [cytosol] + Iron (Fe3+) [cytosol] + H+ [cytosol] + Phosphate [cytosol]
   Genes: k141_143_8 and k141_143_9

54. Ferric iron uptake, plasma membrane
   Iron (Fe3+) [extracellular space] <=> Iron (Fe3+) [cytosol]
   Genes: (k141_48_83 and k141_48_84) or (k141_48_83 and k141_89_10)

55. Iron (III) transport via ABC system, EC 3.6.3.30
   ATP [cytosol] + Iron (Fe3+) [extracellular space] + H2O [cytosol] => ADP [cytosol] + Iron (Fe3+) [cytosol] + H+ [cytosol] + Phosphate [cytosol]
   Genes: k141_108_40 or k141_143_7 or k141_143_9 or k141_14_27 or k141_211_25 or k141_63_103 or (k141_108_40 and k141_211_25) or (k141_143_9 and k141_211_25)

56. Iron  III  dicitrate transport via ABC system
   ATP [cytosol] + 2 Citrate [extracellular space] + Iron (Fe3+) [extracellular space] + H2O [cytosol] => ADP [cytosol] + 2 Citrate [cytosol] + Iron (Fe3+) [cytosol] + H+ [cytosol] + Phosphate [cytosol]
   Genes: k141_108_40 or k141_115_5 or k141_216_16 or k141_220_33 or (k141_108_40 and k141_216_16) or (k141_115_6 and k141_115_8 and k141_143_9)

57. Formate transport in via proton symport
   Formate [extracellular space] + H+ [extracellular space] => Formate [cytosol] + H+ [cytosol]
   Genes: k141_50_66 or k141_94_11

58. D-fructose transport via PEP:Pyr PTS
   D-Fructose [extracellular space] + Phosphoenolpyruvate [cytosol] => D-Fructose 1-phosphate [cytosol] + Pyruvate [cytosol]
   Genes: k141_97_107 or (k141_129_27 and k141_47_2) or (k141_133_84 and k141_200_12) or (k141_151_18 and k141_151_19) or (k141_200_14 and k141_63_143) or (k141_47_2 and k141_63_143) or (k141_47_2 and k141_63_144) or (k141_47_2 and k141_63_145) or (k141_47_2 and k141_97_107) or (k141_133_82 and k141_133_83 and k141_133_84) or (k141_133_82 and k141_133_83 and k141_200_15) or (k141_200_14 and k141_63_143 and k141_63_145) or (k141_47_2 and k141_63_143 and k141_63_144 and k141_63_145)

59. D-fructose transport in via proton symport (periplasm)
   D-Fructose [periplasm] + H+ [periplasm] => D-Fructose [cytosol] + H+ [cytosol]
   Genes: k141_14_22

60. Fumarate reversible transport via symport
   Fumarate [extracellular space] + H+ [extracellular space] => Fumarate [cytosol] + H+ [cytosol]
   Genes: k141_169_69 or k141_204_21

61. D-galactonate transport via proton symport, reversible
   D-Galactonate [extracellular space] + H+ [extracellular space] => D-Galactonate [cytosol] + H+ [cytosol]
   Genes: k141_107_14

62. Galactarate transport in via proton symport
   D Galactarate [extracellular space] + H+ [extracellular space] => D Galactarate [cytosol] + H+ [cytosol]
   Genes: k141_236_12

63. Galactitol transport via PEP:Pyr PTS
   Galactitol [extracellular space] + Phosphoenolpyruvate [cytosol] => Galactitol 1-phosphate [cytosol] + Pyruvate [cytosol]
   Genes: k141_47_2 or (k141_140_82 and k141_140_83) or (k141_140_83 and k141_86_17) or (k141_140_82 and k141_47_2 and k141_86_16)

64. D-galacturonate transport via proton symport, reversible
   D-Galacturonate [extracellular space] + H+ [extracellular space] => D-Galacturonate [cytosol] + H+ [cytosol]
   Genes: k141_107_14

65. D-galactose transport via ABC system, EC 3.6.3.17
   ATP [cytosol] + D-Galactose [extracellular space] + H2O [cytosol] => ADP [cytosol] + D-Galactose [cytosol] + H+ [cytosol] + Phosphate [cytosol]
   Genes: k141_97_124 or (k141_14_23 and k141_14_24 and k141_14_25)

66. D galactose transport in via proton symport
   D-Galactose [extracellular space] + H+ [extracellular space] => D-Galactose [cytosol] + H+ [cytosol]
   Genes: k141_108_104 or k141_14_117 or k141_14_22 or k141_236_24 or k141_236_62 or k141_25_91

67. D-glucosamine transport via PEP:Pyr PTS
   D-Glucosamine [extracellular space] + Phosphoenolpyruvate [cytosol] => D-Glucosamine 6-phosphate [cytosol] + Pyruvate [cytosol]
   Genes: k141_215_7 or k141_47_2 or (k141_173_25 and k141_47_2)

68. Gamma butyrobetaine transport in via ABC system
   ATP [cytosol] + Gamma-butyrobetaine [extracellular space] + H2O [cytosol] => ADP [cytosol] + Gamma-butyrobetaine [cytosol] + H+ [cytosol] + Phosphate [cytosol]
   Genes: k141_97_144 and k141_97_145

69. D-gluconate transport via proton symport, reversible
   D-Gluconate [extracellular space] + H+ [extracellular space] => D-Gluconate [cytosol] + H+ [cytosol]
   Genes: k141_33_77 or k141_40_107 or k141_86_25

70. D-glucuronate transport via proton symport, reversible
   D-Glucuronate [extracellular space] + H+ [extracellular space] => D-Glucuronate [cytosol] + H+ [cytosol]
   Genes: k141_107_14 or k141_219_5

71. D-glucose transport via ABC system, EC 3.6.3.17
   ATP [cytosol] + D-Glucose [extracellular space] + H2O [cytosol] => ADP [cytosol] + D-Glucose [cytosol] + H+ [cytosol] + Phosphate [cytosol]
   Genes: k141_232_39 or (k141_232_33 and k141_232_39) or (k141_14_23 and k141_14_24 and k141_14_25) or (k141_14_23 and k141_21_21 and k141_21_23)

72. D-glucose transport via PEP:Pyr PTS
   D-Glucose [extracellular space] + Phosphoenolpyruvate [cytosol] => D-Glucose 6-phosphate [cytosol] + Pyruvate [cytosol]
   Genes: k141_215_7 or k141_40_80 or (k141_173_25 and k141_47_2) or (k141_225_46 and k141_47_1) or (k141_47_2 and k141_59_107) or (k141_47_2 and k141_63_143) or (k141_47_2 and k141_63_144) or (k141_47_2 and k141_63_145) or (k141_225_46 and k141_47_2 and k141_59_107)

73. L-glutamine transport via ABC system, EC 3.6.3.21
   ATP [cytosol] + L-Glutamine [extracellular space] + H2O [cytosol] => ADP [cytosol] + L-Glutamine [cytosol] + H+ [cytosol] + Phosphate [cytosol]
   Genes: k141_216_5 or k141_23_41 or k141_50_42 or k141_63_49 or k141_63_50 or (k141_173_41 and k141_45_39) or (k141_216_5 and k141_216_6) or (k141_216_7 and k141_50_42) or (k141_216_5 and k141_63_47 and k141_63_49) or (k141_19_1 and k141_216_6 and k141_216_7 and k141_63_49)

74. Glucan transport via ATP transporter
   ATP [cytosol] + Beta-1,3/1,4-glucan (Barley, n=6, Glc beta1->3,4 Glc) [extracellular space] + H2O [cytosol] => ADP [cytosol] + Beta-1,3/1,4-glucan (Barley, n=6, Glc beta1->3,4 Glc) [cytosol] + H+ [cytosol] + Phosphate [cytosol]
   Genes: k141_97_95

75. Glucan transport via ATP transporter
   ATP [cytosol] + Beta-1,3/1,4-glucan (Barley, n=4, Glc beta1->3,4 Glc) [extracellular space] + H2O [cytosol] => ADP [cytosol] + Beta-1,3/1,4-glucan (Barley, n=4, Glc beta1->3,4 Glc) [cytosol] + H+ [cytosol] + Phosphate [cytosol]
   Genes: k141_97_95

76. L-glutamate transport via ABC system, EC 3.6.3.21
   ATP [cytosol] + L-Glutamate [extracellular space] + H2O [cytosol] => ADP [cytosol] + L-Glutamate [cytosol] + H+ [cytosol] + Phosphate [cytosol]
   Genes: k141_216_5 or k141_23_41 or k141_63_49 or k141_63_50 or (k141_216_5 and k141_216_6) or (k141_63_49 and k141_63_50) or (k141_173_39 and k141_173_40 and k141_173_41)

77. L glutamate transport via proton symport  reversible
   L-Glutamate [extracellular space] + H+ [extracellular space] => L-Glutamate [cytosol] + H+ [cytosol]
   Genes: k141_108_104 or k141_14_72 or k141_207_59 or k141_97_118

78. Na+/glutamate symport
   L-Glutamate [extracellular space] + Sodium [extracellular space] => L-Glutamate [cytosol] + Sodium [cytosol]
   Genes: k141_108_58 or k141_14_72 or k141_207_59

79. Glycerol 3 phosphate transport in via proton symport
   Glycerol 3-phosphate [extracellular space] + H+ [extracellular space] => Glycerol 3-phosphate [cytosol] + H+ [cytosol]
   Genes: k141_97_35

80. Glycine betaine transport via ABC system
   ATP [cytosol] + Glycine betaine [extracellular space] + H2O [cytosol] => ADP [cytosol] + Glycine betaine [cytosol] + H+ [cytosol] + Phosphate [cytosol]
   Genes: k141_97_144 or (k141_40_48 and k141_40_49) or (k141_97_142 and k141_97_144) or (k141_97_143 and k141_97_144) or (k141_97_144 and k141_97_145)

81. Glycine betaine transport via proton symport, reversible
   Glycine betaine [extracellular space] + H+ [extracellular space] => Glycine betaine [cytosol] + H+ [cytosol]
   Genes: k141_56_2

82. Sn-Glycerol 3-phosphate transport via ABC system, EC 3.6.3.20
   ATP [cytosol] + Glycerol 3-phosphate [extracellular space] + H2O [cytosol] => ADP [cytosol] + Glycerol 3-phosphate [cytosol] + H+ [cytosol] + Phosphate [cytosol]
   Genes: (k141_21_21 and k141_21_22) or (k141_21_23 and k141_21_24)

83. Glycerol-3-phosphate : phosphate antiporter
   Glycerol 3-phosphate [extracellular space] + Phosphate [cytosol] => Glycerol 3-phosphate [cytosol] + Phosphate [extracellular space]
   Genes: k141_207_72 or k141_207_97 or k141_97_35

84. Gly-Cys ABC transporters
   ATP [cytosol] + Gly-Cys [extracellular space] + H2O [cytosol] => ADP [cytosol] + Gly-Cys [cytosol] + Phosphate [cytosol]
   Genes: k141_225_32

85. Dipeptide transport via ABC system gly-gln
   ATP [cytosol] + Gly-Gln [extracellular space] + H2O [cytosol] => ADP [cytosol] + Gly-Gln [cytosol] + H+ [cytosol] + Phosphate [cytosol]
   Genes: k141_225_32

86. Tripeptide transport
   ATP [cytosol] + Glycine-glycine-glutamine tripeptide [extracellular space] + H2O [cytosol] => ADP [cytosol] + Glycine-glycine-glutamine tripeptide [cytosol] + H+ [cytosol] + Phosphate [cytosol]
   Genes: k141_225_32

87. Gly-Leu ABC transporters
   ATP [cytosol] + Gly-Leu [extracellular space] + H2O [cytosol] => ADP [cytosol] + Gly-Leu [cytosol] + Phosphate [cytosol]
   Genes: k141_225_32

88. Dipeptide transport via ABC system gly-met
   ATP [cytosol] + Gly-Met [extracellular space] + H2O [cytosol] => ADP [cytosol] + Gly-Met [cytosol] + H+ [cytosol] + Phosphate [cytosol]
   Genes: k141_225_32

89. Gly-Phe ABC transporters
   ATP [cytosol] + Gly-Phe [extracellular space] + H2O [cytosol] => ADP [cytosol] + Gly-Phe [cytosol] + Phosphate [cytosol]
   Genes: k141_225_32

90. Gly-Try ABC transporters
   ATP [cytosol] + Gly-Tyr [extracellular space] + H2O [cytosol] => ADP [cytosol] + Gly-Tyr [cytosol] + Phosphate [cytosol]
   Genes: k141_225_32

91. Glycine transport via ABC system
   ATP [cytosol] + Glycine [periplasm] + H2O [cytosol] => ADP [cytosol] + Glycine [cytosol] + H+ [cytosol] + Phosphate [cytosol]
   Genes: (k141_21_25 and k141_21_26 and k141_21_27) or (k141_19_1 and k141_19_2 and k141_19_3 and k141_19_4)

92. Glutathione transport
   ATP [cytosol] + Reduced glutathione [extracellular space] + H2O [cytosol] => ADP [cytosol] + Reduced glutathione [cytosol] + H+ [cytosol] + Phosphate [cytosol]
   Genes: (k141_10_15 and k141_216_25) or (k141_216_5 and k141_63_49) or (k141_63_49 and k141_63_50) or (k141_216_25 and k141_216_28 and k141_232_57 and k141_232_58) or (k141_216_25 and k141_216_28 and k141_232_57 and k141_97_95) or (k141_216_25 and k141_21_49 and k141_232_57 and k141_232_58) or (k141_216_25 and k141_21_49 and k141_232_57 and k141_97_95) or (k141_216_25 and k141_232_57 and k141_232_58 and k141_232_59) or (k141_216_25 and k141_232_57 and k141_232_59 and k141_97_95)

93. H2s transport (diffusion)
   Hydrogen sulfide [cytosol] <=> Hydrogen sulfide [extracellular space]
   Genes: none (spontaneous)

94. Bicarbonate transport via ABC
   ATP [cytosol] + H2O [cytosol] + Bicarbonate [extracellular space] => ADP [cytosol] + H+ [cytosol] + Bicarbonate [cytosol] + Phosphate [cytosol]
   Genes: k141_23_41

95. Hexadecanoate transport via proton symport
   H+ [periplasm] + Hexadecanoate (n-C16:0) [periplasm] => H+ [cytosol] + Hexadecanoate (n-C16:0) [cytosol]
   Genes: k141_45_74

96. Heme transport via ABC system, EC 3.6.3.41
   ATP [cytosol] + H2O [cytosol] + Protoheme [extracellular space] => ADP [cytosol] + H+ [cytosol] + Protoheme [cytosol] + Phosphate [cytosol]
   Genes: k141_115_8 or k141_97_75 or (k141_115_7 and k141_115_8)

97. Hexanesulfonate transport via ABC system
   ATP [cytosol] + H2O [cytosol] + Hexanesulfonate [extracellular space] => ADP [cytosol] + H+ [cytosol] + Hexanesulfonate [cytosol] + Phosphate [cytosol]
   Genes: k141_23_26 and k141_87_6

98. Mercury transport
   Mercury charged 2 [extracellular space] <=> Mercury charged 2 [cytosol]

99. L-histidine transport via ABC system, EC 3.6.3.21
   ATP [cytosol] + H2O [cytosol] + L-Histidine [extracellular space] => ADP [cytosol] + H+ [cytosol] + L-Histidine [cytosol] + Phosphate [cytosol]
   Genes: k141_216_5 or k141_23_41 or k141_45_37 or k141_45_38 or k141_45_39 or k141_45_41 or k141_63_49 or k141_63_50

100. L histidine reversible transport via proton symport
   H+ [extracellular space] + L-Histidine [extracellular space] => H+ [cytosol] + L-Histidine [cytosol]
   Genes: k141_97_118

101. Hydroxymethl pyrimidine phosphate ABC transport
   4-Amino-5-hydroxymethyl-2-methylpyrimidine [extracellular space] + ATP [cytosol] + H2O [cytosol] => 4-Amino-5-hydroxymethyl-2-methylpyrimidine [cytosol] + ADP [cytosol] + H+ [cytosol] + Phosphate [cytosol]
   Genes: k141_216_16

102. Ydroxyphenylacetate transport in via proton symporter
   4-Hydroxyphenylacetate [extracellular space] + H+ [extracellular space] => 4-Hydroxyphenylacetate [cytosol] + H+ [cytosol]
   Genes: k141_236_12

103. Hydroquinone transport inout via proton symport
   H+ [extracellular space] + Hydroquinone [extracellular space] <=> H+ [cytosol] + Hydroquinone [cytosol]

104. L-isoleucine transport via ABC system
   ATP [cytosol] + H2O [cytosol] + L-Isoleucine [extracellular space] => ADP [cytosol] + H+ [cytosol] + L-Isoleucine [cytosol] + Phosphate [cytosol]
   Genes: k141_216_5 or k141_23_41 or k141_63_49 or k141_63_50 or (k141_21_25 and k141_21_26 and k141_21_27 and k141_21_28)

105. L isoleucine reversible transport via proton symport
   H+ [extracellular space] + L-Isoleucine [extracellular space] => H+ [cytosol] + L-Isoleucine [cytosol]
   Genes: k141_44_28

106. Inositol transport in via ABC transport
   ATP [cytosol] + H2O [cytosol] + Myo-Inositol [extracellular space] => ADP [cytosol] + H+ [cytosol] + Myo-Inositol [cytosol] + Phosphate [cytosol]
   Genes: k141_232_33

107. Inositol transport in via proton symport
   H+ [extracellular space] + Myo-Inositol [extracellular space] => H+ [cytosol] + Myo-Inositol [cytosol]
   Genes: k141_133_92 or k141_236_62 or k141_25_91

108. Inosine transport in via proton symport
   H+ [extracellular space] + Inosine [extracellular space] => H+ [cytosol] + Inosine [cytosol]
   Genes: k141_45_106

109. Isethionate transport via ABC system
   ATP [cytosol] + H2O [cytosol] + Isethionate [extracellular space] => ADP [cytosol] + H+ [cytosol] + Isethionate [cytosol] + Phosphate [cytosol]
   Genes: k141_23_26 and k141_87_6

110. Lactose transport via ABC system (import)
   ATP [cytosol] + H2O [cytosol] + Lactose [extracellular space] => ADP [cytosol] + H+ [cytosol] + Lactose [cytosol] + Phosphate [cytosol]
   Genes: k141_232_39 or k141_232_58 or (k141_21_22 and k141_21_23)

111. L-leucine transport via ABC system
   ATP [cytosol] + H2O [cytosol] + L-Leucine [extracellular space] => ADP [cytosol] + H+ [cytosol] + L-Leucine [cytosol] + Phosphate [cytosol]
   Genes: k141_216_5 or k141_23_41 or k141_63_49 or k141_63_50 or (k141_21_25 and k141_21_26 and k141_21_27 and k141_21_28)

112. L-leucine transport in via sodium symport
   L-Leucine [periplasm] + Sodium [periplasm] <=> L-Leucine [cytosol] + Sodium [cytosol]
   Genes: k141_44_28

113. L leucine reversible transport via proton symport
   H+ [extracellular space] + L-Leucine [extracellular space] => H+ [cytosol] + L-Leucine [cytosol]
   Genes: k141_33_33 or k141_44_28